# De Novo Triacylglycerol Biosynthesis TG(8:0/13:0/a-21:0) (SMP0106379, PW107420)

Organism: Rattus norvegicus
Category: Metabolic

## Description
A triglyceride (TG, triacylglycerol, TAG, or triacylglyceride) is an ester derived from glycerol and three fatty acids. Triglycerides are the main constituents of body fat in humans and other animals, as well as vegetable fat. They are also present in the blood to enable the bidirectional transference of adipose fat and blood glucose from the liver, and are a major component of human skin oils (Wikipedia). De novo biosynthesis of triglycerides is also known as the phosphatidic acid pathway, and it is mainly associated with the liver and adipose tissue. All membrane-localized enzymes are coloured dark green in the image. First, dihydroxyacetone phosphate (or glycerone phosphate) from glycolysis is used by the cytosolic enzyme glycerol-3-phosphate dehydrogenase [NAD(+)] to synthesize sn-glycerol 3-phosphate. Second, the mitochondrial outer membrane enzyme glycerol-3-phosphate acyltransferase esterifies an acyl-group to the sn-1 position of sn-glycerol 3-phosphate to form 1-acyl-sn-glycerol 3-phosphate (lysophosphatidic acid or LPA). The next three steps are localized to the endoplasmic reticulum membrane. The enzyme 1-acyl-sn-glycerol-3-phosphate acyltransferase converts LPA into phosphatidic acid (1,2-diacyl-sn-glycerol 3-phosphate) by esterifying an acyl-group to the sn-2 position of the glycerol backbone. Next, magnesium-dependent phosphatidate phosphatase catalyzes the conversion of phosphatidic acid into diacylglycerol. Last, the enzyme diacylglycerol O-acyltransferase synthesizes triacylglycerol from diacylglycerol and a fatty acyl-CoA.

## Proteins
Glycerol-3-phosphate dehydrogenase [NAD(+)] (Gpd1l, D3ZAP9); Glycerol-3-phosphate acyltransferase 2, mitochondrial (Gpat2, D3ZI76); 1-acylglycerol-3-phosphate O-acyltransferase 1; Lipin 2; Diacylglycerol O-acyltransferase 1 (Dgat1, Q9ERM3)

## Metabolites
Anteisoheneicosanoyl-CoA; Coenzyme A; DG(8:0/13:0/0:0); Dihydroxyacetone phosphate; Glycerol 3-phosphate; Hydrogen Ion; LPA(8:0/0:0); NAD; NADH; Octanoyl-CoA; PA(8:0/13:0); Phosphate; TG(8:0/13:0/a-21:0); Tridecanoyl-CoA; Water

## Reactions and transport
1. NADH + Dihydroxyacetone phosphate + Hydrogen Ion => NAD + Glycerol 3-phosphate; catalyst: Glycerol-3-phosphate dehydrogenase [NAD(+)], cytoplasmic (Gpd1l)
2. Octanoyl-CoA + Glycerol 3-phosphate => Coenzyme A + LPA(8:0/0:0); catalyst: Glycerol-3-phosphate acyltransferase 2, mitochondrial (Gpat2)
3. Transport: LPA(8:0/0:0) [Mitochondrial Outer Membrane] => LPA(8:0/0:0) [Endoplasmic Reticulum Membrane]
4. LPA(8:0/0:0) + Tridecanoyl-CoA => Coenzyme A + PA(8:0/13:0); catalyst: 1-acylglycerol-3-phosphate O-acyltransferase 1
5. Water + PA(8:0/13:0) => DG(8:0/13:0/0:0) + Phosphate; catalyst: Lipin 2
6. DG(8:0/13:0/0:0) + Anteisoheneicosanoyl-CoA => Coenzyme A + TG(8:0/13:0/a-21:0); catalyst: Diacylglycerol O-acyltransferase (Dgat1)

## Linked pathways
Glycolysis via Dihydroxyacetone phosphate